Biosynthesis of secondary metabolites - Alistipes ihumii (part 1 of 2)
KEGG pathway aiu01110
Organism: Alistipes ihumii (Prokaryotes > Bacteria > Bacteroidota > Alistipes)
Derived from the reference map by orthology, which does not show that the pathway is active here.
Class: Pathway map

Valine/isoleucine biosynthesis, pyruvate => valine / 2-oxobutanoate => isoleucine (module M00019, complete in this genome):
1) Pyruvate <=> (S)-2-Acetolactate. (S)-2-Acetolactate + CO2 <=> 2 Pyruvate (R00226, EC 2.2.1.6). Catalysed by acetolactate synthase I/II/III large subunit: ilvB (NQ491_04035); acetolactate synthase I/III small subunit: ilvN (NQ491_04040).
2) (S)-2-Acetolactate <=> 3-Hydroxy-3-methyl-2-oxobutanoic acid (R05071, EC 1.1.1.86). Catalysed by ketol-acid reductoisomerase: ilvC (NQ491_04045).
3) 3-Hydroxy-3-methyl-2-oxobutanoic acid <=> (R)-2,3-Dihydroxy-3-methylbutanoate. (R)-2,3-Dihydroxy-3-methylbutanoate + NADP+ <=> 3-Hydroxy-3-methyl-2-oxobutanoic acid + NADPH + H+ (R04440, EC 1.1.1.86). Catalysed by ketol-acid reductoisomerase: ilvC.
Alternative to steps 2-3: (S)-2-Acetolactate => (R)-2,3-Dihydroxy-3-methylbutanoate. (R)-2,3-Dihydroxy-3-methylbutanoate + NADP+ <=> (S)-2-Acetolactate + NADPH + H+ (R04439, EC 1.1.1.86). Catalysed by ketol-acid reductoisomerase: ilvC.
4) (R)-2,3-Dihydroxy-3-methylbutanoate <=> 3-Methyl-2-oxobutanoic acid. (R)-2,3-Dihydroxy-3-methylbutanoate <=> 3-Methyl-2-oxobutanoic acid + H2O (R04441, EC 4.2.1.9). Catalysed by dihydroxy-acid dehydratase: ilvD (NQ491_04030).
5) 3-Methyl-2-oxobutanoic acid <=> L-Valine. L-Valine + 2-Oxoglutarate <=> 3-Methyl-2-oxobutanoic acid + L-Glutamate (R01214, EC 2.6.1.42). Catalysed by branched-chain amino acid aminotransferase: NQ491_06410.
6) New starting compound: 2-Oxobutanoate <=> (S)-2-Aceto-2-hydroxybutanoate. Pyruvate + 2-Oxobutanoate <=> (S)-2-Aceto-2-hydroxybutanoate + CO2 (R08648, EC 2.2.1.6). Catalysed by acetolactate synthase I/II/III large subunit: ilvB; acetolactate synthase I/III small subunit: ilvN.
7) (S)-2-Aceto-2-hydroxybutanoate <=> (R)-3-Hydroxy-3-methyl-2-oxopentanoate (R05069, EC 1.1.1.86). Catalysed by ketol-acid reductoisomerase: ilvC.
8) (R)-3-Hydroxy-3-methyl-2-oxopentanoate <=> (R)-2,3-Dihydroxy-3-methylpentanoate. (R)-2,3-Dihydroxy-3-methylpentanoate + NADP+ <=> (R)-3-Hydroxy-3-methyl-2-oxopentanoate + NADPH + H+ (R05068, EC 1.1.1.86). Catalysed by ketol-acid reductoisomerase: ilvC.
9) (R)-2,3-Dihydroxy-3-methylpentanoate <=> (S)-3-Methyl-2-oxopentanoic acid. (R)-2,3-Dihydroxy-3-methylpentanoate <=> (S)-3-Methyl-2-oxopentanoic acid + H2O (R05070, EC 4.2.1.9). Catalysed by dihydroxy-acid dehydratase: ilvD.
10) (S)-3-Methyl-2-oxopentanoic acid <=> L-Isoleucine. L-Isoleucine + 2-Oxoglutarate <=> (S)-3-Methyl-2-oxopentanoic acid + L-Glutamate (R02199, EC 2.6.1.42). Catalysed by branched-chain amino acid aminotransferase: NQ491_06410.

Histidine biosynthesis, PRPP => histidine (module M00026, complete in this genome):
1) 5-Phospho-alpha-D-ribose 1-diphosphate <=> 1-(5-Phospho-D-ribosyl)-ATP. 1-(5-Phospho-D-ribosyl)-ATP + Diphosphate <=> ATP + 5-Phospho-alpha-D-ribose 1-diphosphate (R01071, EC 2.4.2.17). Catalysed by ATP phosphoribosyltransferase: hisG (NQ491_09655).
2) 1-(5-Phospho-D-ribosyl)-ATP <=> Phosphoribosyl-AMP. 1-(5-Phospho-D-ribosyl)-ATP + H2O <=> Phosphoribosyl-AMP + Diphosphate (R04035, EC 3.6.1.31). Catalysed by phosphoribosyl-AMP cyclohydrolase / phosphoribosyl-ATP pyrophosphohydrolase: hisIE (NQ491_09620).
3) Phosphoribosyl-AMP <=> 5-(5-Phospho-D-ribosylaminoformimino)-1-(5-phosphoribosyl)-imidazole-4-carboxamide. Phosphoribosyl-AMP + H2O <=> 5-(5-Phospho-D-ribosylaminoformimino)-1-(5-phosphoribosyl)-imidazole-4-carboxamide (R04037, EC 3.5.4.19). Catalysed by phosphoribosyl-AMP cyclohydrolase / phosphoribosyl-ATP pyrophosphohydrolase: hisIE.
4) 5-(5-Phospho-D-ribosylaminoformimino)-1-(5-phosphoribosyl)-imidazole-4-carboxamide <=> N-(5'-Phospho-D-1'-ribulosylformimino)-5-amino-1-(5''-phospho-D-ribosyl)-4-imidazolecarboxamide (R04640, EC 5.3.1.16). Catalysed by phosphoribosylformimino-5-aminoimidazole carboxamide ribotide isomerase: hisA (NQ491_09630).
5) N-(5'-Phospho-D-1'-ribulosylformimino)-5-amino-1-(5''-phospho-D-ribosyl)-4-imidazolecarboxamide <=> D-erythro-1-(Imidazol-4-yl)glycerol 3-phosphate. N-(5'-Phospho-D-1'-ribulosylformimino)-5-amino-1-(5''-phospho-D-ribosyl)-4-imidazolecarboxamide + L-Glutamine <=> D-erythro-1-(Imidazol-4-yl)glycerol 3-phosphate + 1-(5'-Phosphoribosyl)-5-amino-4-imidazolecarboxamide + L-Glutamate (R04558, EC 4.3.2.10). Catalysed by imidazole glycerol-phosphate synthase subunit HisF: hisF (NQ491_09625); imidazole glycerol-phosphate synthase subunit HisH: hisH (NQ491_09635).
6) D-erythro-1-(Imidazol-4-yl)glycerol 3-phosphate <=> 3-(Imidazol-4-yl)-2-oxopropyl phosphate. D-erythro-1-(Imidazol-4-yl)glycerol 3-phosphate <=> 3-(Imidazol-4-yl)-2-oxopropyl phosphate + H2O (R03457, EC 4.2.1.19). Catalysed by imidazoleglycerol-phosphate dehydratase / histidinol-phosphatase: hisB (NQ491_09640).
7) 3-(Imidazol-4-yl)-2-oxopropyl phosphate <=> L-Histidinol phosphate. L-Histidinol phosphate + 2-Oxoglutarate <=> 3-(Imidazol-4-yl)-2-oxopropyl phosphate + L-Glutamate (R03243, EC 2.6.1.9). Catalysed by histidinol-phosphate aminotransferase: hisC (NQ491_09645).
8) L-Histidinol phosphate <=> L-Histidinol. L-Histidinol phosphate + H2O <=> L-Histidinol + Orthophosphate (R03013, EC 3.1.3.15). Catalysed by imidazoleglycerol-phosphate dehydratase / histidinol-phosphatase: hisB; histidinol-phosphatase (PHP family): NQ491_00570, NQ491_07150.
9) L-Histidinol <=> L-Histidinal. L-Histidinol + NAD+ <=> L-Histidinal + NADH + H+ (R03012, EC 1.1.1.23). Catalysed by histidinol dehydrogenase: hisD (NQ491_09650).
10) L-Histidinal <=> L-Histidine. L-Histidinal + H2O + NAD+ <=> L-Histidine + NADH + H+ (R01163, EC 1.1.1.23). Catalysed by histidinol dehydrogenase: hisD.

Lysine biosynthesis, DAP aminotransferase pathway, aspartate => lysine (module M00527, complete in this genome):
1) L-Aspartate <=> 4-Phospho-L-aspartate. ATP + L-Aspartate <=> ADP + 4-Phospho-L-aspartate (R00480, EC 2.7.2.4). Catalysed by aspartate kinase: NQ491_02180, NQ491_09245; bifunctional aspartokinase / homoserine dehydrogenase 1: thrA (NQ491_01045).
2) 4-Phospho-L-aspartate <=> L-Aspartate 4-semialdehyde. L-Aspartate 4-semialdehyde + Orthophosphate + NADP+ <=> 4-Phospho-L-aspartate + NADPH + H+ (R02291, EC 1.2.1.11). Catalysed by aspartate-semialdehyde dehydrogenase: NQ491_06765.
3) L-Aspartate 4-semialdehyde <=> (2S,4S)-4-Hydroxy-2,3,4,5-tetrahydrodipicolinate. L-Aspartate 4-semialdehyde + Pyruvate <=> (2S,4S)-4-Hydroxy-2,3,4,5-tetrahydrodipicolinate + H2O (R10147, EC 4.3.3.7). Catalysed by 4-hydroxy-tetrahydrodipicolinate synthase: dapA (NQ491_01255).
4) (2S,4S)-4-Hydroxy-2,3,4,5-tetrahydrodipicolinate <=> 2,3,4,5-Tetrahydrodipicolinate. 2,3,4,5-Tetrahydrodipicolinate + NAD+ + H2O <=> (2S,4S)-4-Hydroxy-2,3,4,5-tetrahydrodipicolinate + NADH + H+ (R04198, EC 1.17.1.8). Catalysed by 4-hydroxy-tetrahydrodipicolinate reductase: dapB (NQ491_02400). Alternatively: 2,3,4,5-Tetrahydrodipicolinate + NADP+ + H2O <=> (2S,4S)-4-Hydroxy-2,3,4,5-tetrahydrodipicolinate + NADPH + H+ (R04199, EC 1.17.1.8). Catalysed by 4-hydroxy-tetrahydrodipicolinate reductase: dapB.
5) 2,3,4,5-Tetrahydrodipicolinate <=> LL-2,6-Diaminoheptanedioate. LL-2,6-Diaminoheptanedioate + 2-Oxoglutarate <=> 2,3,4,5-Tetrahydrodipicolinate + L-Glutamate + H2O (R07613, EC 2.6.1.83). Catalysed by LL-diaminopimelate aminotransferase: NQ491_00030.
6) LL-2,6-Diaminoheptanedioate <=> meso-2,6-Diaminoheptanedioate (R02735, EC 5.1.1.7). Catalysed by diaminopimelate epimerase: dapF (NQ491_06240).
7) meso-2,6-Diaminoheptanedioate <=> L-Lysine. meso-2,6-Diaminoheptanedioate <=> L-Lysine + CO2 (R00451, EC 4.1.1.20). Catalysed by diaminopimelate decarboxylase: lysA (NQ491_02185).

Leucine biosynthesis, 2-oxoisovalerate => 2-oxoisocaproate (module M00432, complete in this genome):
1) 3-Methyl-2-oxobutanoic acid + Acetyl-CoA <=> alpha-Isopropylmalate. alpha-Isopropylmalate + CoA <=> Acetyl-CoA + 3-Methyl-2-oxobutanoic acid + H2O (R01213, EC 2.3.3.13). Catalysed by 2-isopropylmalate synthase: NQ491_02965.
2) alpha-Isopropylmalate <=> (2R,3S)-3-Isopropylmalate. alpha-Isopropylmalate <=> 2-Isopropylmaleate + H2O (R03968, EC 4.2.1.33). Catalysed by 3-isopropylmalate/(R)-2-methylmalate dehydratase large subunit: leuC (NQ491_02960); 3-isopropylmalate/(R)-2-methylmalate dehydratase small subunit: leuD (NQ491_02955). Then: (2R,3S)-3-Isopropylmalate <=> 2-Isopropylmaleate + H2O (R04001, EC 4.2.1.33). Catalysed by 3-isopropylmalate/(R)-2-methylmalate dehydratase large subunit: leuC; 3-isopropylmalate/(R)-2-methylmalate dehydratase small subunit: leuD.
3) (2R,3S)-3-Isopropylmalate => 4-Methyl-2-oxopentanoate. (2R,3S)-3-Isopropylmalate + NAD+ <=> (2S)-2-Isopropyl-3-oxosuccinate + NADH + H+ (R04426, EC 1.1.1.85). Catalysed by 3-isopropylmalate dehydrogenase: leuB (NQ491_03965). Then: 4-Methyl-2-oxopentanoate + CO2 <=> (2S)-2-Isopropyl-3-oxosuccinate (R01652). Non-enzymatic.

dTDP-L-Rha biosynthesis, Glc-1P => dTDP-L-Rha (module M00793, complete in this genome):
1) D-Glucose 1-phosphate <=> dTDP-glucose. dTTP + D-Glucose 1-phosphate <=> Diphosphate + dTDP-glucose (R02328, EC 2.7.7.24). Catalysed by glucose-1-phosphate thymidylyltransferase: rfbA (NQ491_07335), rfbA (NQ491_07750).
2) dTDP-glucose <=> dTDP-4-oxo-6-deoxy-D-glucose. dTDP-glucose <=> dTDP-4-oxo-6-deoxy-D-glucose + H2O (R06513, EC 4.2.1.46). Catalysed by dTDP-glucose 4,6-dehydratase: rfbB (NQ491_07350), rfbB (NQ491_07735), rfbB (NQ491_11020).
3) dTDP-4-oxo-6-deoxy-D-glucose <=> dTDP-4-dehydro-beta-L-rhamnose (R06514, EC 5.1.3.13). Catalysed by dTDP-4-dehydrorhamnose 3,5-epimerase: rfbC (NQ491_07340), rfbC (NQ491_07745), rfbC (NQ491_11040).
4) dTDP-4-dehydro-beta-L-rhamnose <=> dTDP-L-rhamnose. dTDP-L-rhamnose + NADP+ <=> dTDP-4-dehydro-beta-L-rhamnose + NADPH + H+ (R02777, EC 1.1.1.133). Catalysed by dTDP-4-dehydrorhamnose reductase: NQ491_07685, rfbD (NQ491_07740), rfbD (NQ491_11035).

Cysteine biosynthesis, serine => cysteine (module M00021, complete in this genome):
1) L-Serine <=> O-Acetyl-L-serine. L-Serine + Acetyl-CoA <=> O-Acetyl-L-serine + CoA (R00586, EC 2.3.1.30). Catalysed by serine O-acetyltransferase: NQ491_06475, NQ491_07015.
2) O-Acetyl-L-serine + Hydrogen sulfide <=> L-Cysteine. O-Acetyl-L-serine + Hydrogen sulfide <=> L-Cysteine + Acetate (R00897, EC 2.5.1.47). Catalysed by cysteine synthase: cysK (NQ491_10020).

C5 isoprenoid biosynthesis, non-mevalonate pathway (module M00096, partly present):
1) D-Glyceraldehyde 3-phosphate + Pyruvate <=> 1-Deoxy-D-xylulose 5-phosphate. Pyruvate + D-Glyceraldehyde 3-phosphate <=> 1-Deoxy-D-xylulose 5-phosphate + CO2 (R05636, EC 2.2.1.7). Catalysed by 1-deoxy-D-xylulose-5-phosphate synthase: dxs (NQ491_07995).
2) 1-Deoxy-D-xylulose 5-phosphate <=> 2-C-Methyl-D-erythritol 4-phosphate. 2-C-Methyl-D-erythritol 4-phosphate + NADP+ <=> 1-Deoxy-D-xylulose 5-phosphate + NADPH + H+ (R05688, EC 1.1.1.267). Catalysed by 1-deoxy-D-xylulose-5-phosphate reductoisomerase: NQ491_06745.
3) 2-C-Methyl-D-erythritol 4-phosphate <=> 4-(Cytidine 5'-diphospho)-2-C-methyl-D-erythritol. 2-C-Methyl-D-erythritol 4-phosphate + CTP <=> 4-(Cytidine 5'-diphospho)-2-C-methyl-D-erythritol + Diphosphate (R05633, EC 2.7.7.60). Catalysed by 2-C-methyl-D-erythritol 4-phosphate cytidylyltransferase: NQ491_09840.
4) 4-(Cytidine 5'-diphospho)-2-C-methyl-D-erythritol <=> 2-Phospho-4-(cytidine 5'-diphospho)-2-C-methyl-D-erythritol. 4-(Cytidine 5'-diphospho)-2-C-methyl-D-erythritol + ATP <=> 2-Phospho-4-(cytidine 5'-diphospho)-2-C-methyl-D-erythritol + ADP (R05634, EC 2.7.1.148). Catalysed by 4-diphosphocytidyl-2-C-methyl-D-erythritol kinase: ispE (NQ491_00825).
5) 2-Phospho-4-(cytidine 5'-diphospho)-2-C-methyl-D-erythritol <=> 2-C-Methyl-D-erythritol 2,4-cyclodiphosphate. 2-Phospho-4-(cytidine 5'-diphospho)-2-C-methyl-D-erythritol <=> 2-C-Methyl-D-erythritol 2,4-cyclodiphosphate + CMP (R05637, EC 4.6.1.12). Catalysed by 2-C-methyl-D-erythritol 2,4-cyclodiphosphate synthase: ispF (NQ491_06490).
6) 2-C-Methyl-D-erythritol 2,4-cyclodiphosphate <=> 1-Hydroxy-2-methyl-2-butenyl 4-diphosphate. 2-C-Methyl-D-erythritol 2,4-cyclodiphosphate + 2 Reduced ferredoxin <=> 1-Hydroxy-2-methyl-2-butenyl 4-diphosphate + H2O + 2 Oxidized ferredoxin (R08689, EC 1.17.7.1). Catalysed by (E)-4-hydroxy-3-methylbut-2-enyl-diphosphate synthase: ispG (NQ491_05795). Alternatively: 1-Hydroxy-2-methyl-2-butenyl 4-diphosphate + H2O + Oxidized flavodoxin <=> 2-C-Methyl-D-erythritol 2,4-cyclodiphosphate + Reduced flavodoxin (R10859, EC 1.17.7.3). Catalysed by (E)-4-hydroxy-3-methylbut-2-enyl-diphosphate synthase: ispG.
7) 1-Hydroxy-2-methyl-2-butenyl 4-diphosphate <=> Isopentenyl diphosphate. 1-Hydroxy-2-methyl-2-butenyl 4-diphosphate + 2 Reduced ferredoxin + 2 H+ <=> Isopentenyl diphosphate + 2 Oxidized ferredoxin + H2O (R05884, EC 1.17.7.4). Catalysed by 4-hydroxy-3-methylbut-2-en-1-yl diphosphate reductase: NQ491_08170.
8) Isopentenyl diphosphate <=> Dimethylallyl diphosphate. Reaction R01123. No gene is listed for this step.

Shikimate pathway, phosphoenolpyruvate + erythrose-4P => chorismate (module M00022, partly present):
1) Phosphoenolpyruvate + D-Erythrose 4-phosphate <=> 2-Dehydro-3-deoxy-D-arabino-heptonate 7-phosphate. Reaction R01826. No gene is listed for this step.
2) 2-Dehydro-3-deoxy-D-arabino-heptonate 7-phosphate <=> 3-Dehydroquinate. 2-Dehydro-3-deoxy-D-arabino-heptonate 7-phosphate <=> 3-Dehydroquinate + Orthophosphate (R03083, EC 4.2.3.4). Catalysed by 3-dehydroquinate synthase: aroB (NQ491_08920).
3) 3-Dehydroquinate <=> 3-Dehydroshikimate. 3-Dehydroquinate <=> 3-Dehydroshikimate + H2O (R03084, EC 4.2.1.10). Catalysed by 3-dehydroquinate dehydratase II: aroQ (NQ491_01530).
4) 3-Dehydroshikimate <=> Shikimate. Reaction R02413. No gene is listed for this step.
5) Shikimate <=> Shikimate 3-phosphate. ATP + Shikimate <=> ADP + Shikimate 3-phosphate (R02412, EC 2.7.1.71). Catalysed by shikimate kinase: NQ491_08295.
6) Shikimate 3-phosphate <=> 5-O-(1-Carboxyvinyl)-3-phosphoshikimate. Phosphoenolpyruvate + Shikimate 3-phosphate <=> Orthophosphate + 5-O-(1-Carboxyvinyl)-3-phosphoshikimate (R03460, EC 2.5.1.19). Catalysed by 3-phosphoshikimate 1-carboxyvinyltransferase: aroA (NQ491_10645).
7) 5-O-(1-Carboxyvinyl)-3-phosphoshikimate <=> Chorismate. 5-O-(1-Carboxyvinyl)-3-phosphoshikimate <=> Chorismate + Orthophosphate (R01714, EC 4.2.3.5). Catalysed by chorismate synthase: NQ491_10640.

Threonine biosynthesis, aspartate => homoserine => threonine (module M00018, partly present):
1) L-Aspartate <=> 4-Phospho-L-aspartate. Reaction R00480 (NQ491_02180, NQ491_09245, thrA), as in step 1 of module M00527.
2) 4-Phospho-L-aspartate <=> L-Aspartate 4-semialdehyde. Reaction R02291 (NQ491_06765), as in step 2 of module M00527.
3) L-Aspartate 4-semialdehyde <=> L-Homoserine. L-Homoserine + NAD+ <=> L-Aspartate 4-semialdehyde + NADH + H+ (R01773, EC 1.1.1.3). Catalysed by bifunctional aspartokinase / homoserine dehydrogenase 1: thrA. Alternatively: L-Homoserine + NADP+ <=> L-Aspartate 4-semialdehyde + NADPH + H+ (R01775, EC 1.1.1.3). Catalysed by bifunctional aspartokinase / homoserine dehydrogenase 1: thrA.
4) L-Homoserine <=> O-Phospho-L-homoserine. Reaction R01771. No gene is listed for this step.
5) O-Phospho-L-homoserine <=> L-Threonine. O-Phospho-L-homoserine + H2O <=> L-Threonine + Orthophosphate (R01466, EC 4.2.3.1). Catalysed by threonine synthase: thrC (NQ491_01055).

Ornithine-ammonia cycle (module M00978, partly present):
1) Ammonia <=> L-Glutamine. ATP + L-Glutamate + Ammonia <=> ADP + Orthophosphate + L-Glutamine (R00253, EC 6.3.1.2). Catalysed by glutamine synthetase: NQ491_02635, NQ491_08625.
2) L-Glutamine <=> Carbamoyl phosphate. 2 ATP + L-Glutamine + HCO3- + H2O <=> 2 ADP + Orthophosphate + L-Glutamate + Carbamoyl phosphate (R00575, EC 6.3.5.5). Catalysed by carbamoyl-phosphate synthase large subunit: carB (NQ491_09670); carbamoyl-phosphate synthase small subunit: carA (NQ491_09675).
3) Carbamoyl phosphate <=> L-Citrulline. Carbamoyl phosphate + L-Ornithine <=> Orthophosphate + L-Citrulline (R01398, EC 2.1.3.3). Catalysed by ornithine carbamoyltransferase: argF (NQ491_01195).
4) L-Citrulline <=> N-(L-Arginino)succinate. ATP + L-Citrulline + L-Aspartate <=> AMP + Diphosphate + N-(L-Arginino)succinate (R01954, EC 6.3.4.5). Catalysed by argininosuccinate synthase: NQ491_03990.
5) N-(L-Arginino)succinate <=> L-Arginine. N-(L-Arginino)succinate <=> Fumarate + L-Arginine (R01086, EC 4.3.2.1). Catalysed by argininosuccinate lyase: argH (NQ491_11245).
6) L-Arginine <=> CO2 + Ammonia. Reaction R13308. No gene is listed for this step.

Glyoxylate cycle (module M00012, partly present):
1) Acetyl-CoA + Oxaloacetate <=> Citrate. Citrate + CoA <=> Acetyl-CoA + H2O + Oxaloacetate (R00351, EC 2.3.3.5). Catalysed by 2-methylcitrate synthase: NQ491_06665.
2) Citrate <=> cis-Aconitate. Citrate <=> cis-Aconitate + H2O (R01325, EC 4.2.1.3). Catalysed by aconitate hydratase A / 2-methylisocitrate dehydratase: NQ491_04880.
3) cis-Aconitate <=> Isocitrate. Isocitrate <=> cis-Aconitate + H2O (R01900, EC 4.2.1.3). Catalysed by aconitate hydratase A / 2-methylisocitrate dehydratase: NQ491_04880.
4) Isocitrate <=> Glyoxylate. Reaction R00479. No gene is listed for this step.
5) Acetyl-CoA + Glyoxylate => (S)-Malate. Reaction R00472 or R00473 then R10612. No gene is listed for this step.
6) (S)-Malate <=> Oxaloacetate. (S)-Malate + NAD+ <=> Oxaloacetate + NADH + H+ (R00342, EC 1.1.1.37). Catalysed by malate dehydrogenase: NQ491_07850, mdh (NQ491_09415).

Pantothenate biosynthesis, valine/L-aspartate => pantothenate (module M00119, partly present):
1) L-Valine <=> 3-Methyl-2-oxobutanoic acid. Reaction R01214 (NQ491_06410), as in step 5 of module M00019.
2) 3-Methyl-2-oxobutanoic acid <=> 2-Dehydropantoate. 5,10-Methylenetetrahydrofolate + 3-Methyl-2-oxobutanoic acid + H2O <=> Tetrahydrofolate + 2-Dehydropantoate (R01226, EC 2.1.2.11). Catalysed by 3-methyl-2-oxobutanoate hydroxymethyltransferase: panB (NQ491_00600).
3) 2-Dehydropantoate <=> (R)-Pantoate. Reaction R02472. No gene is listed for this step.
4) New starting compound: L-Aspartate <=> beta-Alanine. L-Aspartate <=> beta-Alanine + CO2 (R00489, EC 4.1.1.11, 4.1.1.15). Catalysed by aspartate 1-decarboxylase: NQ491_08400; glutamate decarboxylase: NQ491_01790.
5) (R)-Pantoate + beta-Alanine <=> Pantothenate. ATP + (R)-Pantoate + beta-Alanine <=> AMP + Diphosphate + Pantothenate (R02473, EC 6.3.2.1). Catalysed by pantoate--beta-alanine ligase: panC (NQ491_08405).

Phenylalanine biosynthesis, chorismate => phenylpyruvate => phenylalanine (module M00024, partly present):
1) Chorismate <=> Prephenate (R01715, EC 5.4.99.5). Catalysed by chorismate mutase: NQ491_00040.
2) Prephenate <=> Phenylpyruvate. Prephenate <=> Phenylpyruvate + H2O + CO2 (R01373, EC 4.2.1.51). Catalysed by prephenate dehydratase: NQ491_00025.
3) Phenylpyruvate <=> L-Phenylalanine. L-Phenylalanine + 2-Oxoglutarate <=> Phenylpyruvate + L-Glutamate (R00694, EC 2.6.1.1, 2.6.1.9). Catalysed by aspartate aminotransferase: NQ491_06270; histidinol-phosphate aminotransferase: hisC.

C10-C20 isoprenoid biosynthesis, bacteria (module M00364, partly present):
1) Dimethylallyl diphosphate + Isopentenyl diphosphate <=> Geranyl diphosphate. Dimethylallyl diphosphate + Isopentenyl diphosphate <=> Diphosphate + Geranyl diphosphate (R01658, EC 2.5.1.1). Catalysed by geranylgeranyl diphosphate synthase, type II: NQ491_09825.
2) Geranyl diphosphate + Isopentenyl diphosphate <=> trans,trans-Farnesyl diphosphate. Geranyl diphosphate + Isopentenyl diphosphate <=> Diphosphate + trans,trans-Farnesyl diphosphate (R02003, EC 2.5.1.10). Catalysed by geranylgeranyl diphosphate synthase, type II: NQ491_09825.
3) trans,trans-Farnesyl diphosphate + Isopentenyl diphosphate <=> Geranylgeranyl diphosphate. trans,trans-Farnesyl diphosphate + Isopentenyl diphosphate <=> Diphosphate + Geranylgeranyl diphosphate (R02061, EC 2.5.1.29). Catalysed by geranylgeranyl diphosphate synthase, type II: NQ491_09825.

Further reactions:
trans-Anhydromevalonate 5-phosphate <=> Isopentenyl phosphate. trans-Anhydromevalonate 5-phosphate <=> Isopentenyl phosphate + CO2 (R12895, EC 4.1.1.126). Catalysed by flavin prenyltransferase: NQ491_06905.
Isochorismate <=> 2-Succinyl-5-enolpyruvyl-6-hydroxy-3-cyclohexene-1-carboxylate. Isochorismate + 2-Oxoglutarate <=> 2-Succinyl-5-enolpyruvyl-6-hydroxy-3-cyclohexene-1-carboxylate + CO2 (R08165, EC 2.2.1.9). Catalysed by 2-succinyl-5-enolpyruvyl-6-hydroxy-3-cyclohexene-1-carboxylate synthase: NQ491_07365.
L-Glutamate <=> L-Glutamyl-tRNA(Glu). tRNA(Glu) + L-Glutamate + ATP <=> L-Glutamyl-tRNA(Glu) + Diphosphate + AMP (R05578, EC 6.1.1.17). Catalysed by glutamyl-tRNA synthetase: gltX (NQ491_03145).
Hydroxymethylbilane <=> Uroporphyrinogen III. Hydroxymethylbilane <=> Uroporphyrinogen III + H2O (R03165, EC 4.2.1.75). Catalysed by uroporphyrinogen-III synthase: NQ491_08205.
2-Phosphoglycolate <=> Glycolate. 2-Phosphoglycolate + H2O <=> Glycolate + Orthophosphate (R01334, EC 3.1.3.18). Catalysed by phosphoglycolate phosphatase: NQ491_01375.
Glycine <=> L-Serine. 5,10-Methylenetetrahydrofolate + Glycine + H2O <=> Tetrahydrofolate + L-Serine (R00945, EC 2.1.2.1). Catalysed by glycine hydroxymethyltransferase: NQ491_02920.
Glycine <=> Ammonia. Glycine + Tetrahydrofolate + NAD+ <=> 5,10-Methylenetetrahydrofolate + Ammonia + CO2 + NADH + H+ (R01221, EC 1.4.1.27). Catalysed by glycine cleavage system P protein (glycine dehydrogenase): gcvP (NQ491_09905); dihydrolipoyl dehydrogenase: lpdA (NQ491_02840); glycine cleavage system T protein (aminomethyltransferase): gcvT (NQ491_04730); glycine cleavage system H protein: gcvH (NQ491_09410).
GTP <=> 2,5-Diamino-6-(5-phospho-D-ribosylamino)pyrimidin-4(3H)-one. GTP + 4 H2O <=> Formate + 2,5-Diamino-6-(5-phospho-D-ribosylamino)pyrimidin-4(3H)-one + 2 Orthophosphate (R00425, EC 3.5.4.25). Catalysed by 3,4-dihydroxy 2-butanone 4-phosphate synthase / GTP cyclohydrolase II: NQ491_02255.
D-Ribulose 5-phosphate <=> L-3,4-Dihydroxybutan-2-one 4-phosphate. D-Ribulose 5-phosphate <=> L-3,4-Dihydroxybutan-2-one 4-phosphate + Formate (R07281, EC 4.1.99.12). Catalysed by 3,4-dihydroxy 2-butanone 4-phosphate synthase / GTP cyclohydrolase II: NQ491_02255.
5-Amino-6-(1-D-ribitylamino)uracil + L-3,4-Dihydroxybutan-2-one 4-phosphate <=> 6,7-Dimethyl-8-(D-ribityl)lumazine. 5-Amino-6-(1-D-ribitylamino)uracil + L-3,4-Dihydroxybutan-2-one 4-phosphate <=> 6,7-Dimethyl-8-(D-ribityl)lumazine + 2 H2O + Orthophosphate (R04457, EC 2.5.1.78). Catalysed by 6,7-dimethyl-8-ribityllumazine synthase: ribH (NQ491_10200).
6,7-Dimethyl-8-(D-ribityl)lumazine <=> Riboflavin. 2 6,7-Dimethyl-8-(D-ribityl)lumazine <=> Riboflavin + 5-Amino-6-(1-D-ribitylamino)uracil (R00066, EC 2.5.1.9). Catalysed by riboflavin synthase: NQ491_07210.
1,4-Dihydroxy-2-naphthoate + all-trans-Polyprenyl diphosphate <=> Demethylmenaquinol. all-trans-Polyprenyl diphosphate + 1,4-Dihydroxy-2-naphthoate <=> Demethylmenaquinol + Diphosphate + CO2 (R10757, EC 2.5.1.74). Catalysed by 1,4-dihydroxy-2-naphthoate polyprenyltransferase: NQ491_03390.
Demethylmenaquinol <=> Menaquinol. Demethylmenaquinol + S-Adenosyl-L-methionine <=> Menaquinol + S-Adenosyl-L-homocysteine (R09736, EC 2.1.1.163). Catalysed by demethylmenaquinone methyltransferase / 2-methoxy-6-polyprenyl-1,4-benzoquinol methylase: ubiE (NQ491_08885).
4-Hydroxybenzoate + all-trans-Polyprenyl diphosphate <=> 4-Hydroxy-3-polyprenylbenzoate. all-trans-Polyprenyl diphosphate + 4-Hydroxybenzoate <=> 4-Hydroxy-3-polyprenylbenzoate + Diphosphate (R05000, EC 2.5.1.39). Catalysed by 4-hydroxybenzoate polyprenyltransferase: ubiA (NQ491_02170).
4-Hydroxy-3-polyprenylbenzoate <=> 2-Polyprenylphenol. 2-Polyprenylphenol + CO2 <=> 4-Hydroxy-3-polyprenylbenzoate (R04985, EC 4.1.1.98). Catalysed by 4-hydroxy-3-polyprenylbenzoate decarboxylase: NQ491_06155; flavin prenyltransferase: NQ491_06905.
2-Methoxy-6-all-trans-polyprenyl-1,4-benzoquinol <=> 5-Methoxy-2-methyl-3-(all-trans-polyprenyl)benzene-1,4-diol. S-Adenosyl-L-methionine + 2-Methoxy-6-all-trans-polyprenyl-1,4-benzoquinol <=> S-Adenosyl-L-homocysteine + 5-Methoxy-2-methyl-3-(all-trans-polyprenyl)benzene-1,4-diol (R09737, EC 2.1.1.201). Catalysed by demethylmenaquinone methyltransferase / 2-methoxy-6-polyprenyl-1,4-benzoquinol methylase: ubiE.
D-Fructose 6-phosphate <=> D-Mannose 6-phosphate. D-Mannose 6-phosphate <=> D-Fructose 6-phosphate (R00772, EC 5.3.1.8). Catalysed by mannose-6-phosphate isomerase: NQ491_06460.
D-Mannose 6-phosphate <=> D-Mannose 1-phosphate (R01818, EC 5.4.2.8). Catalysed by phosphomannomutase: glmM (NQ491_03465).
D-Mannose 1-phosphate <=> GDP-mannose. GTP + D-Mannose 1-phosphate <=> Diphosphate + GDP-mannose (R00885, EC 2.7.7.13). Catalysed by mannose-1-phosphate guanylyltransferase: NQ491_05265.
Anthraniloyl-CoA <=> 2-Methylquinolin-4-ol. Anthraniloyl-CoA + 2 Malonyl-CoA <=> 2-Methylquinolin-4-ol + 3 CO2 + 3 CoA (R12049, EC 2.3.1.-). Catalysed by acyl carrier protein: NQ491_07585.
Indoleglycerol phosphate <=> Indole. Indoleglycerol phosphate <=> Indole + D-Glyceraldehyde 3-phosphate (R02340, EC 4.2.1.20). Catalysed by tryptophan synthase beta chain: NQ491_10455.
L-Methionine <=> S-Adenosyl-L-methionine. Orthophosphate + Diphosphate + S-Adenosyl-L-methionine <=> ATP + L-Methionine + H2O (R00177, EC 2.5.1.6). Catalysed by S-adenosylmethionine synthetase: metK (NQ491_06215).
ADP-glucose <=> Amylose. ADP-glucose + Amylose <=> ADP + Amylose (R02421, EC 2.4.1.21). Catalysed by starch synthase: NQ491_06510.
Amylose <=> Starch (R02110, EC 2.4.1.18). Catalysed by 1,4-alpha-glucan branching enzyme: NQ491_00555.
Indoleglycerol phosphate <=> L-Tryptophan. L-Serine + Indoleglycerol phosphate <=> L-Tryptophan + D-Glyceraldehyde 3-phosphate + H2O (R02722, EC 4.2.1.20). Catalysed by tryptophan synthase beta chain: NQ491_10455.
L-Arogenate <=> L-Phenylalanine. L-Arogenate <=> L-Phenylalanine + H2O + CO2 (R00691, EC 4.2.1.51). Catalysed by prephenate dehydratase: NQ491_00025.
trans,trans-Farnesyl diphosphate <=> di-trans,poly-cis-Undecaprenyl diphosphate. trans,trans-Farnesyl diphosphate + 8 Isopentenyl diphosphate <=> di-trans,poly-cis-Undecaprenyl diphosphate + 8 Diphosphate (R06447, EC 2.5.1.31). Catalysed by undecaprenyl diphosphate synthase: NQ491_01615.
trans,trans-Farnesyl diphosphate <=> all-trans-Octaprenyl diphosphate. trans,trans-Farnesyl diphosphate + 5 Isopentenyl diphosphate <=> all-trans-Octaprenyl diphosphate + 5 Diphosphate (R09248, EC 2.5.1.90). Catalysed by octaprenyl-diphosphate synthase: NQ491_08275.
Acyl-carrier protein + Malonyl-CoA <=> Malonyl-[acyl-carrier protein]. Malonyl-CoA + Acyl-carrier protein <=> CoA + Malonyl-[acyl-carrier protein] (R01626, EC 2.3.1.39). Catalysed by [acyl-carrier-protein] S-malonyltransferase: fabD (NQ491_08130).
